Terpenoid backbone biosynthesis - Pediococcus pentosaceus SL4
KEGG pathway ppen00900
Organism: Pediococcus pentosaceus SL4 (Prokaryotes > Bacteria > Bacilli > Pediococcus)
Projected from a reference pathway through KEGG orthologs, so not all of it need apply to this organism.
Class: Metabolism > Metabolism of terpenoids and polyketides

[C10-C20 isoprenoid biosynthesis, bacteria (module M00364, complete in this genome)]
Step 1: Dimethylallyl diphosphate + Isopentenyl diphosphate => Geranyl diphosphate. Dimethylallyl diphosphate + Isopentenyl diphosphate <=> Diphosphate + Geranyl diphosphate (R01658, EC 2.5.1.1). Catalysed by geranylgeranyl diphosphate synthase, type II: T256_04005.
Step 2: Geranyl diphosphate + Isopentenyl diphosphate => trans,trans-Farnesyl diphosphate. Geranyl diphosphate + Isopentenyl diphosphate <=> Diphosphate + trans,trans-Farnesyl diphosphate (R02003, EC 2.5.1.10). Catalysed by geranylgeranyl diphosphate synthase, type II: T256_04005.
Step 3: trans,trans-Farnesyl diphosphate + Isopentenyl diphosphate => Geranylgeranyl diphosphate. trans,trans-Farnesyl diphosphate + Isopentenyl diphosphate <=> Diphosphate + Geranylgeranyl diphosphate (R02061, EC 2.5.1.29). Catalysed by geranylgeranyl diphosphate synthase, type II: T256_04005.

[C5 isoprenoid biosynthesis, mevalonate pathway (module M00095, partly present)]
Step 1: Acetyl-CoA <=> Acetoacetyl-CoA. Reaction R00238. No gene is listed for this step.
Step 2: Acetoacetyl-CoA + Acetyl-CoA => (S)-3-Hydroxy-3-methylglutaryl-CoA. (S)-3-Hydroxy-3-methylglutaryl-CoA + CoA <=> Acetyl-CoA + H2O + Acetoacetyl-CoA (R01978, EC 2.3.3.10). Catalysed by hydroxymethylglutaryl-CoA synthase: T256_04235.
Step 3: (S)-3-Hydroxy-3-methylglutaryl-CoA => (R)-Mevalonate. Reaction R02082. No gene is listed for this step.
Step 4: (R)-Mevalonate => (R)-5-Phosphomevalonate. ATP + (R)-Mevalonate <=> ADP + (R)-5-Phosphomevalonate (R02245, EC 2.7.1.36). Catalysed by mevalonate kinase: T256_04530.
Step 5: (R)-5-Phosphomevalonate => (R)-5-Diphosphomevalonate. ATP + (R)-5-Phosphomevalonate <=> ADP + (R)-5-Diphosphomevalonate (R03245, EC 2.7.4.2). Catalysed by phosphomevalonate kinase: T256_04520.
Step 6: (R)-5-Diphosphomevalonate => Isopentenyl diphosphate. ATP + (R)-5-Diphosphomevalonate <=> ADP + Orthophosphate + Isopentenyl diphosphate + CO2 (R01121, EC 4.1.1.33). Catalysed by diphosphomevalonate decarboxylase: T256_04525.
Step 7: Isopentenyl diphosphate <=> Dimethylallyl diphosphate (R01123, EC 5.3.3.2). Catalysed by isopentenyl-diphosphate Delta-isomerase: T256_04515.

[Further reactions]
- (S)-3-Hydroxy-3-methylglutaryl-CoA <=> (R)-Mevalonate. (R)-Mevalonate + CoA + 2 NAD+ <=> (S)-3-Hydroxy-3-methylglutaryl-CoA + 2 NADH + 2 H+ (R02081, EC 1.1.1.88). Catalysed by hydroxymethylglutaryl-CoA reductase: T256_01395.
- 4-(Cytidine 5'-diphospho)-2-C-methyl-D-erythritol => 2-Phospho-4-(cytidine 5'-diphospho)-2-C-methyl-D-erythritol. 4-(Cytidine 5'-diphospho)-2-C-methyl-D-erythritol + ATP <=> 2-Phospho-4-(cytidine 5'-diphospho)-2-C-methyl-D-erythritol + ADP (R05634, EC 2.7.1.148). Catalysed by 4-diphosphocytidyl-2-C-methyl-D-erythritol kinase: ipk (T256_01445).
- trans,trans-Farnesyl diphosphate => di-trans,poly-cis-Undecaprenyl diphosphate. trans,trans-Farnesyl diphosphate + 8 Isopentenyl diphosphate <=> di-trans,poly-cis-Undecaprenyl diphosphate + 8 Diphosphate (R06447, EC 2.5.1.31). Catalysed by undecaprenyl diphosphate synthase: T256_04300.

[Modules complete in this genome]
- C10-C20 isoprenoid biosynthesis, bacteria (M00364)
